One subsystem of output (mishakula-group/BioEMMA_article), a genome-scale metabolic model of an organism or community that the file does not name: 6 reactions and 4 genes.

1. lactoyl-CoA:propanoate CoA-transferase, EC 2.8.3.1
   Propionate + Lactoyl-CoA <-> H+ + L-Lactate + Propionyl-CoA  (cytosol)
   Genes: GJPNBCKF_00295

2. Acetyl-CoA:propanoate CoA-transferase, EC 2.8.3.1
   Acetyl-CoA + Propionate <-> Acetate + Propionyl-CoA  (cytosol)
   Genes: GJPNBCKF_00295

3. rxn03798, EC 2.8.3.1
   Acetate + Lactoyl-CoA <-> H+ + L-Lactate + Acetyl-CoA  (cytosol)
   Genes: GJPNBCKF_00295

4. Propane-1,2-diol:NADP+ oxidoreductase, EC 1.1.1.55
   NADP + 1,2-Propanediol <-> H+ + NADPH + L-Lactaldehyde  (cytosol)
   Genes: GJPNBCKF_03345

5. Propane-1,2-diol:NAD+ 1-oxidoreductase, EC 1.1.1.21, 1.1.1.139
   NADP + (2S)-propane-1,2-diol <-> H+ + NADPH + L-Lactaldehyde  (cytosol)
   Genes: GJPNBCKF_00207 or GJPNBCKF_03345 or GJPNBCKF_03512

6. Propane-1,2-diol:NAD+ 1-oxidoreductase, EC 1.1.1.21, 1.1.1.139
   NADP + 1,2-Propanediol <-> H+ + NADPH + Lactaldehyde  (cytosol)
   Genes: GJPNBCKF_00207 or GJPNBCKF_03345 or GJPNBCKF_03512

Subsystem: 1,2-propanediol biosynthesis from lactate (engineered)